Lactobacillus plantarum strain B21 (Tjmoutinho/Lactobacillus): Reactions with no subsystem (part 1 of 2)
Organism: Lactiplantibacillus plantarum
287 reactions and 249 genes.

1. N-Acyl-L-aspartate amidohydrolase (rxn00390_c), EC 3.5.1.15
   H2O + N-Acyl-L-aspartate <=> L-Aspartate + Carboxylic acid  (cytosol)
   Genes: 1590_._144_._peg_._2285

2. aminopeptidase (rxn12637_c), EC 3.4.13.18
   H2O + gly-asp-L <=> Glycine + L-Aspartate  (cytosol)
   Genes: 1590_._144_._peg_._229 or 1590_._144_._peg_._1370

3. Gly-Phe aminopeptidase (rxn12846_c), EC 3.4.11.2
   H2O + Gly-Phe <=> Glycine + L-Phenylalanine  (cytosol)
   Genes: 1590_._144_._peg_._229 or 1590_._144_._peg_._1370

4. aminopeptidase (rxn12641_c), EC 3.4.13.18
   H2O + L-alanylglycine <=> Glycine + L-Alanine  (cytosol)
   Genes: 1590_._144_._peg_._229 or 1590_._144_._peg_._1370

5. Gly-Try aminopeptidase (rxn12847_c), EC 3.4.11.2
   H2O + Gly-Tyr <=> Glycine + L-Tyrosine  (cytosol)
   Genes: 1590_._144_._peg_._229 or 1590_._144_._peg_._1370

6. aminopeptidase (rxn12646_c), EC 3.4.13.18
   H2O + Gly-Gln <=> Glycine + L-Glutamine  (cytosol)
   Genes: 1590_._144_._peg_._229 or 1590_._144_._peg_._1370

7. Gly-Cys aminopeptidase (rxn12844_c), EC 3.4.11.2
   H2O + Gly-Cys <=> Glycine + L-Cysteine  (cytosol)
   Genes: 1590_._144_._peg_._229 or 1590_._144_._peg_._1370

8. methionyl aminopeptidase (rxn12634_c)
   H2O + gly-glu-L <=> L-Glutamate + Glycine  (cytosol)
   Genes: 1590_._144_._peg_._229 or 1590_._144_._peg_._1370

9. 10-Formyltetrahydrofolate:L-glutamate ligase (ADP-forming) (rxn01210_c), EC 6.3.2.12, 6.3.2.17
   ATP + L-Glutamate + 10-Formyltetrahydrofolate => ADP + Phosphate + H+ + 10-Formyl-THF-L-glutamate  (cytosol)
   Genes: (1590_._144_._peg_._2044 or 1590_._144_._peg_._2860) and (1590_._144_._peg_._2044 or 1590_._144_._peg_._2860)

10. methionyl aminopeptidase (rxn12640_c)
   H2O + ala-L-glu-L <=> L-Glutamate + L-Alanine  (cytosol)
   Genes: 1590_._144_._peg_._229 or 1590_._144_._peg_._1370

11. 4-Hydroxy-L-glutamate:2-oxoglutarate aminotransferase (rxn02339_c), EC 2.6.1.23
   2-Oxoglutarate + 4-Hydroxy-L-glutamate <=> L-Glutamate + 4-Hydroxy-2-oxoglutarate  (cytosol)
   Genes: 1590_._144_._peg_._1110 or 1590_._144_._peg_._1202 or 1590_._144_._peg_._1204 or 1590_._144_._peg_._1501 or 1590_._144_._peg_._2339 or 1590_._144_._peg_._2340 or 1590_._144_._peg_._735

12. ATP:L-glutamate 1-phosphotransferase (rxn00181_c), EC 2.7.2.13
   ATP + L-Glutamate + H+ <=> ADP + L-Glutamyl 1-phosphate  (cytosol)
   Genes: 1590_._144_._peg_._661

13. GramPositiveBiomass auto biomass (bio1)
   41.2914 ATP + 0.00793966 NAD + 0.00793966 NADP + 0.00793966 CoA + 0.00793966 FAD + 0.00793966 Pyridoxal phosphate + 0.00793966 S-Adenosyl-L-methionine + 0.261005 L-Glutamate + 0.00793966 Heme + 0.00793966 Mn2+ + 0.409331 Glycine + 0.00793966 Zn2+ + 0.267561 L-Alanine + 0.0424026 GTP + 0.323695 L-Lysine + 0.148326 L-Aspartate + 0.00793966 GSH + 0.00793966 Sulfate + 0.193398 L-Arginine + 0.0261242 CTP + 0.261005 L-Glutamine + 0.216753 L-Serine + 0.00793966 TPP + 0.00793966 Cu2+ + 0.113498 L-Methionine + 0.0282247 UTP + 0.00793966 Ca2+ + 0.0544956 L-Tryptophan + 0.176189 L-Phenylalanine + 41.257 H+ + 0.11104 L-Tyrosine + 0.056954 L-Cysteine + 0.00793966 Tetrahydrofolate + 0.00793966 Cl- + 0.34746 L-Leucine + 0.0149236 dATP + 0.00793966 Putrescine + 0.0819482 L-Histidine + 0.161028 L-Proline + 0.148326 L-Asparagine + 0.00793966 Co2+ + 0.307716 L-Valine + 0.186842 L-Threonine + 0.00793966 Calomide + 0.00793966 10-Formyltetrahydrofolate + 0.00793966 K+ + 0.00793966 Riboflavin + 0.0119513 dGTP + 0.00793966 Mg + 0.00793966 Spermidine + 0.270429 L-Isoleucine + 0.00793966 5-Methyltetrahydrofolate + 0.0119513 dCTP + 0.0149236 TTP + 0.00793966 Siroheme + 0.00180606 Bactoprenyl diphosphate + 0.00793966 Fe2+ + 0.00793966 fe3 + 0.00180606 tcam + 0.00793966 ACP + 0.00793966 2-Demethylmenaquinone 8 + 0.00793966 Menaquinone 8 + 0.00858713 phosphatidylethanolamine dioctadecanoyl + 0.00858713 Phosphatidylglycerol dioctadecanoyl + 0.00793966 Ubiquinone-8 + 0.00180606 Peptidoglycan polymer (n subunits) + 0.00180606 glycerol teichoic acid (n=45), linked, unsubstituted + 0.00180606 glycerol teichoic acid (n=45), linked, D-ala substituted + 0.00180606 glycerol teichoic acid (n=45), linked, glucose substituted + 0.00858713 Diisoheptadecanoylphosphatidylethanolamine + 0.00858713 Dianteisoheptadecanoylphosphatidylethanolamine + 0.00858713 Diisoheptadecanoylphosphatidylglycerol + 0.00858713 Dianteisoheptadecanoylphosphatidylglycerol + 0.00180606 Stearoyllipoteichoic acid (n=24), linked, unsubstituted + 0.00180606 Isoheptadecanoyllipoteichoic acid (n=24), linked, unsubstituted + 0.00180606 Anteisoheptadecanoyllipoteichoic acid (n=24), linked, unsubstituted + 0.00180606 Stearoyllipoteichoic acid (n=24), linked, glucose substituted + 0.00180606 Isoheptadecanoyllipoteichoic acid (n=24), linked, glucose substituted + 0.00180606 Anteisoheptadecanoyllipoteichoic acid (n=24), linked, glucose substituted + 0.00180606 Stearoyllipoteichoic acid (n=24), linked, N-acetyl-D-glucosamine + 0.00180606 Isoheptadecanoyllipoteichoic acid (n=24), linked, N-acetyl-D-glucosamine + 0.00180606 Anteisoheptadecanoyllipoteichoic acid (n=24), linked, N-acetyl-D-glucosamine + 0.00180606 Stearoyllipoteichoic acid (n=24), linked, D-alanine substituted + 0.00180606 Isoheptadecanoyllipoteichoic acid (n=24), linked, D-alanine substituted + 0.00180606 Anteisoheptadecanoyllipoteichoic acid (n=24), linked, D-alanine substituted + 0.00858713 Stearoylcardiolipin (B. subtilis) + 0.00858713 Isoheptadecanoylcardiolipin (B. subtilis) + 0.00858713 Anteisoheptadecanoylcardiolipin (B. subtilis) + Protein biosynthesis + DNA replication + RNA transcription => 45.354 H2O + 41.257 ADP + 41.2491 Phosphate + 0.184896 PPi + 0.00793966 Dimethylbenzimidazole + 0.00793966 Cobinamide + Biomass + 0.00793966 apo-ACP + 0.00722423 Peptidoglycan polymer (n-1 subunits)  (cytosol)

14. Teichoic acid (glucose substituted) export (rxn10195_c), EC 3.6.3.40
   Prenol-45n teichoic acid-glucose substituted + Peptidoglycan polymer (n-1 subunits) <=> H+ + Undecaprenylphosphate + glycerol teichoic acid (n=45), linked, glucose substituted  (cytosol)
   Genes: 1590_._144_._peg_._316 and 1590_._144_._peg_._317

15. Teichoic acid (unsubstituted) export (rxn10194_c), EC 3.6.3.40
   Prenol-45n teichoic acid + Peptidoglycan polymer (n-1 subunits) <=> H+ + Undecaprenylphosphate + glycerol teichoic acid (n=45), linked, unsubstituted  (cytosol)
   Genes: 1590_._144_._peg_._316 and 1590_._144_._peg_._317

16. Teichoic acid (D-alanine substituted) export (rxn10196_c), EC 3.6.3.40
   Prenol-45n teichoic acid-alanine substituted + Peptidoglycan polymer (n-1 subunits) <=> H+ + Undecaprenylphosphate + glycerol teichoic acid (n=45), linked, D-ala substituted  (cytosol)
   Genes: 1590_._144_._peg_._316 and 1590_._144_._peg_._317

17. Peptidoglycan subunit synthesis (rxn10199_c)
   Undecaprenyl-diphospho-N-acetylmuramoyl--N-acetylglucosamine-L-ala-D-glu-meso-2-6-diaminopimeloyl-D-ala-D-ala + Peptidoglycan polymer (n-1 subunits) <=> Bactoprenyl diphosphate + Peptidoglycan polymer (n subunits)  (cytosol)
   Genes: 1590_._144_._peg_._1207 or 1590_._144_._peg_._1513

18. methionyl aminopeptidase (rxn12644_c)
   H2O + ala-L-Thr-L <=> L-Alanine + L-Threonine  (cytosol)
   Genes: 1590_._144_._peg_._229 or 1590_._144_._peg_._1370

19. aminopeptidase (rxn12639_c), EC 3.4.13.18
   H2O + Ala-Gln <=> L-Alanine + L-Glutamine  (cytosol)
   Genes: 1590_._144_._peg_._229 or 1590_._144_._peg_._1370

20. aminopeptidase (rxn12633_c), EC 3.4.13.18
   H2O + ala-L-asp-L <=> L-Alanine + L-Aspartate  (cytosol)
   Genes: 1590_._144_._peg_._229 or 1590_._144_._peg_._1370

21. aminopeptidase (rxn12642_c), EC 3.4.13.18
   H2O + Ala-His <=> L-Alanine + L-Histidine  (cytosol)
   Genes: 1590_._144_._peg_._229 or 1590_._144_._peg_._1370

22. methionyl aminopeptidase (rxn12636_c)
   H2O + H+ + met-L-ala-L <=> L-Alanine + L-Methionine  (cytosol)
   Genes: 1590_._144_._peg_._229 or 1590_._144_._peg_._1370

23. aminopeptidase (rxn12635_c), EC 3.4.13.18
   H2O + Gly-Met <=> Glycine + L-Methionine  (cytosol)
   Genes: 1590_._144_._peg_._229 or 1590_._144_._peg_._1370

24. Gly-Leu aminopeptidase (rxn12845_c), EC 3.4.11.2
   H2O + Gly-Leu <=> Glycine + L-Leucine  (cytosol)
   Genes: 1590_._144_._peg_._229 or 1590_._144_._peg_._1370

25. Glycodeoxycholate amidohydrolase (rxn03094_c), EC 3.5.1.24
   H2O + Glycodeoxycholate <=> Glycine + Deoxycholate  (cytosol)
   Genes: 1590_._144_._peg_._1716

26. methionyl aminopeptidase (rxn12645_c)
   H2O + gly-asn-L <=> Glycine + L-Asparagine  (cytosol)
   Genes: 1590_._144_._peg_._229 or 1590_._144_._peg_._1370

27. Taurodeoxycholate amidohydrolase (rxn03095_c), EC 3.5.1.24
   H2O + Taurodeoxycholate <=> Taurine + Deoxycholate  (cytosol)
   Genes: 1590_._144_._peg_._1716

28. L-Histidinol:NAD+ oxidoreductase (rxn00859_c), EC 1.1.1.23
   H2O + 2 NAD + L-Histidinol <=> 2 NADH + 3 H+ + L-Histidine  (cytosol)
   Genes: 1590_._144_._peg_._2243

29. thiazole phosphate synthesis (rxn09310_c)
   ATP + L-Tyrosine + L-Cysteine + 1-deoxy-D-xylulose5-phosphate => H2O + CO2 + PPi + AMP + L-Alanine + 2 H+ + 4-Methyl-5--2-phosphoethyl-thiazole + 4-Hydroxy-benzylalcohol  (cytosol)
   Genes: 1590_._144_._peg_._1924

30. O-Succinyl-L-homoserine succinate-lyase (adding cysteine) (rxn01816_c), EC 2.5.1.48
   Succinate + H+ + Cystathionine <=> L-Cysteine + O-Succinyl-L-homoserine  (cytosol)
   Genes: 1590_._144_._peg_._2301

31. O-Acylcarnitine acylhydrolase (rxn06062_c), EC 3.1.1.28
   H2O + O-Acylcarnitine <=> Carboxylic acid + H+ + Carnitine  (cytosol)
   Genes: 1590_._144_._peg_._1955

32. rxn07056 (rxn07056_c), EC 3.5.1.1, 3.5.1.12, 3.5.1.19
   H2O + Amide <=> NH3 + Carboxylic acid  (cytosol)
   Genes: 1590_._144_._peg_._2252 or 1590_._144_._peg_._2909 or 1590_._144_._peg_._3048 or 1590_._144_._peg_._59

33. palmitoyl-lipoteichoic acid synthesis (n=24), linked, glucose substituted (rxn10298_c), EC 2.4.1.52
   24 UDP-glucose + Palmitoyllipoteichoic acid (n=24), linked, unsubstituted <=> 24 UDP + Palmitoyllipoteichoic acid (n=24), linked, glucose substituted  (cytosol)
   Genes: 1590_._144_._peg_._1123 or 1590_._144_._peg_._1128 or 1590_._144_._peg_._1129 or 1590_._144_._peg_._1130

34. [Acyl-carrier-protein] acetyltransferase (rxn05457_c)
   CoA + Myristoyl-ACP <=> Myristoyl-CoA + ACP  (cytosol)
   Genes: 1590_._144_._peg_._1437

35. stearyl-ACP:[acyl-carrier-protein] transferase (rxn05459_c), EC 2.3.1.3
   CoA + H+ + Octodecanoyl-ACP <=> strcoa + ACP  (cytosol)
   Genes: 1590_._144_._peg_._1437

36. 13-methyl-tetra-decanoyl-ACP:[acyl-carrier-protein] transferase (rxn05453_c), EC 2.3.1.0
   CoA + 2 H+ + 13-methyl-tetra-decanoyl-ACP <=> fa3coa + ACP  (cytosol)
   Genes: 1590_._144_._peg_._1437

37. 2-methylbutanoyl-CoA:[acyl-carrier-protein] transferase (rxn05358_c), EC 2.3.1.0
   2-Methylbutyryl-CoA + ACP <=> CoA + H+ + 2-methylbutyryl-ACP  (cytosol)
   Genes: 1590_._144_._peg_._1437

38. 4-methyl-3-oxo-hexanoyl-ACP:malonyl-[acyl-carrier-protein] C-acyltransferase (decarboxylating) (rxn05359_c), EC 2.3.1.0
   Malonyl-acyl-carrierprotein- + 2-methylbutyryl-ACP => CO2 + ACP + 4-methyl-3-oxo-hexanoyl-ACP  (cytosol)
   Genes: (1590_._144_._peg_._1435 or 1590_._144_._peg_._534) and 1590_._144_._peg_._1439

39. 2-methylpropionyl-CoA:[acyl-carrier-protein] transferase (rxn05408_c), EC 2.3.1.0
   Isobutyryl-CoA + ACP <=> CoA + H+ + isobutyryl-ACP  (cytosol)
   Genes: 1590_._144_._peg_._1437

40. 2-methylpropionyl-ACP:malonyl-[acyl-carrier-protein] C-acyltransferase (decarboxylating) (rxn05409_c), EC 2.3.1.0
   Malonyl-acyl-carrierprotein- + isobutyryl-ACP => CO2 + ACP + 4-methyl-3-oxo-pentanoyl-ACP  (cytosol)
   Genes: (1590_._144_._peg_._1435 or 1590_._144_._peg_._534) and 1590_._144_._peg_._1439

41. 14-methyl-hexa-decanoyl-ACP:[acyl-carrier-protein] transferase (rxn05452_c), EC 2.3.1.0
   CoA + 2 H+ + 14-methyl-hexa-decanoyl-ACP <=> fa12coa + ACP  (cytosol)
   Genes: 1590_._144_._peg_._1437

42. anteisoheptadecanoyl-glycerol-3-phosphate O-acyltransferase (rxn10206_c), EC 2.3.1.15
   Glycerol-3-phosphate + fa12coa => CoA + 1-anteisoheptadecanoyl-sn-glycerol 3-phosphate  (cytosol)

43. anteisoheptadecanoyl-1-acylglycerol-3-phosphate O-acyltransferase (rxn10215_c), EC 2.3.1.51
   fa12coa + 1-anteisoheptadecanoyl-sn-glycerol 3-phosphate => CoA + H+ + 1,2-dianteisoheptadecanoyl-sn-glycerol 3-phosphate  (cytosol)

44. anteisoheptadecanoyl-phosphatidate cytidylyltransferase (rxn10221_c), EC 2.7.7.41
   CTP + 1,2-dianteisoheptadecanoyl-sn-glycerol 3-phosphate <=> PPi + H+ + CDP-1,2-dianteisoheptadecanoylglycerol  (cytosol)
   Genes: 1590_._144_._peg_._1758

45. anteisoheptadecanoyl-CDPdiacylglycerol:sn-glycerol-3-phosphate 3-phosphatidyltransferase (rxn10260_c), EC 2.7.8.5
   Glycerol-3-phosphate + CDP-1,2-dianteisoheptadecanoylglycerol <=> CMP + Dianteisoheptadecanoylphosphatidylglycerophosphate  (cytosol)
   Genes: 1590_._144_._peg_._2029

46. anteisoheptadecanoyl-Phosphatidylglycerophosphate phosphohydrolase (rxn10266_c), EC 3.1.3.27
   H2O + Dianteisoheptadecanoylphosphatidylglycerophosphate => Phosphate + H+ + Dianteisoheptadecanoylphosphatidylglycerol  (cytosol)

47. anteisoheptadecanoyl-cardiolipin synthase (rxn10338_c)
   2 Dianteisoheptadecanoylphosphatidylglycerol => Glycerol + Anteisoheptadecanoylcardiolipin (B. subtilis)  (cytosol)

48. Glycerophosphodiester phosphodiesterase (Glycerophosphoglycerol) (rxn08669_c), EC 3.1.4.46
   H2O + Glycerophosphoglycerol <=> H+ + Glycerol-3-phosphate + Glycerol  (cytosol)
   Genes: 1590_._144_._peg_._1145 or 1590_._144_._peg_._1355 or 1590_._144_._peg_._2260

49. isopentadecanoyl-CDPdiacylglycerol:sn-glycerol-3-phosphate 3-phosphatidyltransferase (rxn10262_c), EC 2.7.8.5
   Glycerol-3-phosphate + CDP-1,2-diisopentadecanoylglycerol <=> CMP + Diisopentadecanoylphosphatidylglycerophosphate  (cytosol)
   Genes: 1590_._144_._peg_._2029

50. anteisopentadecanoyl-CDPdiacylglycerol:sn-glycerol-3-phosphate 3-phosphatidyltransferase (rxn10263_c), EC 2.7.8.5
   Glycerol-3-phosphate + CDP-1,2-dianteisopentadecanoylglycerol <=> CMP + Dianteisopentadecanoylphosphatidylglycerophosphate  (cytosol)
   Genes: 1590_._144_._peg_._2029

51. Phosphatidylglycerol synthase (n-C16:0) (rxn09111_c), EC 2.7.8.5
   Glycerol-3-phosphate + CDP-1,2-dihexadecanoylglycerol <=> CMP + Phosphatidylglycerophosphate dihexadecanoyl  (cytosol)
   Genes: 1590_._144_._peg_._2029

52. Phosphatidylglycerol synthase (n-C18:1) (rxn09114_c), EC 2.7.8.5
   Glycerol-3-phosphate + CDP-1,2-dioctadec-11-enoylglycerol <=> CMP + Phosphatidylglycerophosphate dioctadec-11-enoyl  (cytosol)
   Genes: 1590_._144_._peg_._2029

53. isohexadecanoyl-CDPdiacylglycerol:sn-glycerol-3-phosphate 3-phosphatidyltransferase (rxn10264_c), EC 2.7.8.5
   Glycerol-3-phosphate + CDP-1,2-diisohexadecanoylglycerol <=> CMP + Diisohexadecanoylphosphatidylglycerophosphate  (cytosol)
   Genes: 1590_._144_._peg_._2029

54. Phosphatidylglycerol synthase (n-C18:0) (rxn09113_c), EC 2.7.8.5
   Glycerol-3-phosphate + CDP-1,2-dioctadecanoylglycerol <=> CMP + Phosphatidylglycerophosphate dioctadecanoyl  (cytosol)
   Genes: 1590_._144_._peg_._2029

55. Phosphatidylglycerol synthase (n-C14:1) (rxn09110_c), EC 2.7.8.5
   Glycerol-3-phosphate + CDP-1,2-ditetradec-7-enoylglycerol <=> CMP + Phosphatidylglycerophosphate ditetradec-7-enoyl  (cytosol)
   Genes: 1590_._144_._peg_._2029

56. Phosphatidylglycerol synthase (n-C14:0) (rxn09109_c), EC 2.7.8.5
   Glycerol-3-phosphate + CDP-1,2-ditetradecanoylglycerol <=> CMP + Phosphatidylglycerophosphate ditetradecanoyl  (cytosol)
   Genes: 1590_._144_._peg_._2029

57. isoheptadecanoyl-CDPdiacylglycerol:sn-glycerol-3-phosphate 3-phosphatidyltransferase (rxn10259_c), EC 2.7.8.5
   Glycerol-3-phosphate + CDP-1,2-diisoheptadecanoylglycerol <=> CMP + Diisoheptadecanoylphosphatidylglycerophosphate  (cytosol)
   Genes: 1590_._144_._peg_._2029

58. isoheptadecanoyl-Phosphatidylglycerophosphate phosphohydrolase (rxn10265_c), EC 3.1.3.27
   H2O + Diisoheptadecanoylphosphatidylglycerophosphate => Phosphate + H+ + Diisoheptadecanoylphosphatidylglycerol  (cytosol)

59. isoheptadecanoyl-cardiolipin synthase (rxn10337_c)
   2 Diisoheptadecanoylphosphatidylglycerol => Glycerol + Isoheptadecanoylcardiolipin (B. subtilis)  (cytosol)

60. isotetradecanoyl-CDPdiacylglycerol:sn-glycerol-3-phosphate 3-phosphatidyltransferase (rxn10261_c), EC 2.7.8.5
   Glycerol-3-phosphate + CDP-1,2-diisotetradecanoylglycerol <=> CMP + Diisotetradecanoylphosphatidylglycerophosphate  (cytosol)
   Genes: 1590_._144_._peg_._2029

61. Phosphatidylglycerol synthase (n-C12:0) (rxn09108_c), EC 2.7.8.5
   Glycerol-3-phosphate + CDP-1,2-didodecanoylglycerol <=> CMP + Phosphatidylglycerophosphate didodecanoyl  (cytosol)
   Genes: 1590_._144_._peg_._2029

62. Phosphatidylglycerol synthase (n-C16:1) (rxn09112_c), EC 2.7.8.5
   Glycerol-3-phosphate + CDP-1,2-dihexadec-9-enoylglycerol <=> CMP + Phosphatidylglycerophosphate dihexadec-9-enoyl  (cytosol)
   Genes: 1590_._144_._peg_._2029

63. isoheptadecanoyl-glycerol-3-phosphate O-acyltransferase (rxn10205_c), EC 2.3.1.15
   Glycerol-3-phosphate + fa11coa => CoA + 1-isoheptadecanoyl-sn-glycerol 3-phosphate  (cytosol)

64. isoheptadecanoyl-1-acylglycerol-3-phosphate O-acyltransferase (rxn10214_c), EC 2.3.1.51
   fa11coa + 1-isoheptadecanoyl-sn-glycerol 3-phosphate => CoA + H+ + 1,2-diisoheptadecanoyl-sn-glycerol 3-phosphate  (cytosol)

65. isoheptadecanoyl-phosphatidate cytidylyltransferase (rxn10220_c), EC 2.7.7.41
   CTP + 1,2-diisoheptadecanoyl-sn-glycerol 3-phosphate <=> PPi + H+ + CDP-1,2-diisoheptadecanoylglycerol  (cytosol)
   Genes: 1590_._144_._peg_._1758

66. isoheptadecanoyl-CDPdiacylglycerol-serine O-phosphatidyltransferase (rxn10226_c), EC 2.7.8.8
   L-Serine + CDP-1,2-diisoheptadecanoylglycerol => CMP + 2 H+ + Diisoheptadecanoylphosphatidylserine  (cytosol)

67. isoheptadecanoyl-phosphatidylserine decarboxylase (rxn10232_c), EC 4.1.1.65
   2 H+ + Diisoheptadecanoylphosphatidylserine => CO2 + Diisoheptadecanoylphosphatidylethanolamine  (cytosol)

68. isoheptadecanoyl-phosphatidic acid phosphatase (rxn10238_c), EC 3.1.3.4
   H2O + 1,2-diisoheptadecanoyl-sn-glycerol 3-phosphate => Phosphate + H+ + 1,2-Diisoheptadecanoyl-sn-glycerol  (cytosol)

69. isoheptadecanoyl-UDP-glucosyltransferase (monoglucosyl) (rxn10283_c)
   UDP-glucose + 1,2-Diisoheptadecanoyl-sn-glycerol => UDP + Monoglucosyl-1,2 diisoheptadecanoylglycerol  (cytosol)

70. isoheptadecanoyl-UDP-glucosyltransferase (diglucosyl) (rxn10274_c)
   UDP-glucose + Monoglucosyl-1,2 diisoheptadecanoylglycerol => UDP + Diglucosyl-1,2 diisoheptadecanoylglycerol  (cytosol)

71. isoheptadecanoyl-lipoteichoic acid synthesis (n=24), linked, unsubstituted (rxn10292_c), EC 2.7.8.12
   24 CDPglycerol + Diglucosyl-1,2 diisoheptadecanoylglycerol => 24 CMP + 24 H+ + Isoheptadecanoyllipoteichoic acid (n=24), linked, unsubstituted  (cytosol)

72. isoheptadecanoyl-lipoteichoic acid synthesis (n=24), linked, glucose substituted (rxn10301_c), EC 2.4.1.52
   24 UDP-glucose + Isoheptadecanoyllipoteichoic acid (n=24), linked, unsubstituted <=> 24 UDP + Isoheptadecanoyllipoteichoic acid (n=24), linked, glucose substituted  (cytosol)
   Genes: 1590_._144_._peg_._1123 or 1590_._144_._peg_._1128 or 1590_._144_._peg_._1129 or 1590_._144_._peg_._1130

73. isoheptadecanoyl-lipoteichoic acid synthesis (n=24), unlinked, D-alanine substituted (rxn10319_c)
   24 ATP + 24 D-Alanine + Isoheptadecanoyllipoteichoic acid (n=24), linked, unsubstituted => 24 PPi + 24 AMP + 48 H+ + Isoheptadecanoyllipoteichoic acid (n=24), linked, D-alanine substituted  (cytosol)
   Genes: 1590_._144_._peg_._1728

74. isoheptadecanoyl-lipoteichoic acid synthesis (n=24), linked, N-acetylglucosamine substituted (rxn10310_c), EC 2.7.8.-
   24 UDP-N-acetylglucosamine + Isoheptadecanoyllipoteichoic acid (n=24), linked, unsubstituted => 24 UDP + Isoheptadecanoyllipoteichoic acid (n=24), linked, N-acetyl-D-glucosamine  (cytosol)

75. Lysophospholipase L2 (2-acylglycerophosphotidate, n-C18:0) (rxn08822_c), EC 3.1.1.5
   2 H+ + Glycerol-3-phosphate + ocdca => H2O + 2-octadecanoyl-sn-glycerol 3-phosphate  (cytosol)

76. Phospholipase A1 (phosphatidate, n-C18:0) (periplasm) (rxn09128_c), EC 3.1.1.32
   H+ + ocdca + 2-octadecanoyl-sn-glycerol 3-phosphate => H2O + 1,2-dioctadecanoyl-sn-glycerol 3-phosphate  (cytosol)

77. CDP-diacylglycerol synthetase (n-C18:0) (rxn08311_c), EC 2.7.7.41
   CTP + 1,2-dioctadecanoyl-sn-glycerol 3-phosphate <=> PPi + H+ + CDP-1,2-dioctadecanoylglycerol  (cytosol)
   Genes: 1590_._144_._peg_._1758

78. Phosphatidate phosphatase (n-C18:0) (rxn09067_c), EC 3.1.3.4
   H2O + 1,2-dioctadecanoyl-sn-glycerol 3-phosphate => Phosphate + H+ + 1,2-Diacyl-sn-glycerol dioctadecanoyl  (cytosol)

79. stearoyl-UDP-glucosyltransferase (monoglucosyl) (rxn10282_c)
   UDP-glucose + 1,2-Diacyl-sn-glycerol dioctadecanoyl => UDP + Monoglucosyl-1,2 distearoylglycerol  (cytosol)

80. stearoyl-UDP-glucosyltransferase (diglucosyl) (rxn10273_c)
   UDP-glucose + Monoglucosyl-1,2 distearoylglycerol => UDP + Diglucosyl-1,2 distearoylglycerol  (cytosol)

81. stearoyl-lipoteichoic acid synthesis (n=24), linked, unsubstituted (rxn10291_c), EC 2.7.8.12
   24 CDPglycerol + Diglucosyl-1,2 distearoylglycerol => 24 CMP + 24 H+ + Stearoyllipoteichoic acid (n=24), linked, unsubstituted  (cytosol)

82. stearoyl-lipoteichoic acid synthesis (n=24), linked, glucose substituted (rxn10300_c), EC 2.4.1.52
   24 UDP-glucose + Stearoyllipoteichoic acid (n=24), linked, unsubstituted <=> 24 UDP + Stearoyllipoteichoic acid (n=24), linked, glucose substituted  (cytosol)
   Genes: 1590_._144_._peg_._1123 or 1590_._144_._peg_._1128 or 1590_._144_._peg_._1129 or 1590_._144_._peg_._1130

83. stearoyl-lipoteichoic acid synthesis (n=24), unlinked, D-alanine substituted (rxn10318_c)
   24 ATP + 24 D-Alanine + Stearoyllipoteichoic acid (n=24), linked, unsubstituted => 24 PPi + 24 AMP + 48 H+ + Stearoyllipoteichoic acid (n=24), linked, D-alanine substituted  (cytosol)
   Genes: 1590_._144_._peg_._1728

84. stearoyl-lipoteichoic acid synthesis (n=24), linked, N-acetylglucosamine substituted (rxn10309_c), EC 2.7.8.-
   24 UDP-N-acetylglucosamine + Stearoyllipoteichoic acid (n=24), linked, unsubstituted => 24 UDP + Stearoyllipoteichoic acid (n=24), linked, N-acetyl-D-glucosamine  (cytosol)

85. anteisoheptadecanoyl-CDPdiacylglycerol-serine O-phosphatidyltransferase (rxn10227_c), EC 2.7.8.8
   L-Serine + CDP-1,2-dianteisoheptadecanoylglycerol => CMP + 2 H+ + Dianteisoheptadecanoylphosphatidylserine  (cytosol)

86. anteisoheptadecanoyl-phosphatidylserine decarboxylase (rxn10233_c), EC 4.1.1.65
   2 H+ + Dianteisoheptadecanoylphosphatidylserine => CO2 + Dianteisoheptadecanoylphosphatidylethanolamine  (cytosol)

87. anteisoheptadecanoyl-phosphatidic acid phosphatase (rxn10239_c), EC 3.1.3.4
   H2O + 1,2-dianteisoheptadecanoyl-sn-glycerol 3-phosphate => Phosphate + H+ + 1,2-Dianteisoheptadecanoyl-sn-glycerol  (cytosol)

88. anteisoheptadecanoyl-UDP-glucosyltransferase (monoglucosyl) (rxn10284_c)
   UDP-glucose + 1,2-Dianteisoheptadecanoyl-sn-glycerol => UDP + Monoglucosyl-1,2 dianteisoheptadecanoylglycerol  (cytosol)

89. anteisoheptadecanoyl-UDP-glucosyltransferase (diglucosyl) (rxn10275_c)
   UDP-glucose + Monoglucosyl-1,2 dianteisoheptadecanoylglycerol => UDP + Diglucosyl-1,2 dianteisoheptadecanoylglycerol  (cytosol)

90. anteisoheptadecanoyl-lipoteichoic acid synthesis (n=24), linked, unsubstituted (rxn10293_c), EC 2.7.8.12
   24 CDPglycerol + Diglucosyl-1,2 dianteisoheptadecanoylglycerol => 24 CMP + 24 H+ + Anteisoheptadecanoyllipoteichoic acid (n=24), linked, unsubstituted  (cytosol)

91. anteisoheptadecanoyl-lipoteichoic acid synthesis (n=24), linked, glucose substituted (rxn10302_c), EC 2.4.1.52
   24 UDP-glucose + Anteisoheptadecanoyllipoteichoic acid (n=24), linked, unsubstituted <=> 24 UDP + Anteisoheptadecanoyllipoteichoic acid (n=24), linked, glucose substituted  (cytosol)
   Genes: 1590_._144_._peg_._1123 or 1590_._144_._peg_._1128 or 1590_._144_._peg_._1129 or 1590_._144_._peg_._1130

92. anteisoheptadecanoyl-lipoteichoic acid synthesis (n=24), unlinked, D-alanine substituted (rxn10320_c)
   24 ATP + 24 D-Alanine + Anteisoheptadecanoyllipoteichoic acid (n=24), linked, unsubstituted => 24 PPi + 24 AMP + 48 H+ + Anteisoheptadecanoyllipoteichoic acid (n=24), linked, D-alanine substituted  (cytosol)
   Genes: 1590_._144_._peg_._1728

93. anteisoheptadecanoyl-lipoteichoic acid synthesis (n=24), linked, N-acetylglucosamine substituted (rxn10311_c), EC 2.7.8.-
   24 UDP-N-acetylglucosamine + Anteisoheptadecanoyllipoteichoic acid (n=24), linked, unsubstituted => 24 UDP + Anteisoheptadecanoyllipoteichoic acid (n=24), linked, N-acetyl-D-glucosamine  (cytosol)

94. 12-methyl-tetra-decanoyl-ACP:[acyl-carrier-protein] transferase (rxn05451_c), EC 2.3.1.0
   CoA + 2 H+ + 12-methyl-tetra-decanoyl-ACP <=> fa4coa + ACP  (cytosol)
   Genes: 1590_._144_._peg_._1437

95. 12-methyl-tridecanoyl-ACP:[acyl-carrier-protein] transferase (rxn05455_c), EC 2.3.1.0
   CoA + 2 H+ + 12-methyl-tridecanoyl-ACP <=> fa1coa + ACP  (cytosol)
   Genes: 1590_._144_._peg_._1437

96. 15-methyl-hexa-decanoyl-ACP:[acyl-carrier-protein] transferase (rxn05454_c), EC 2.3.1.0
   CoA + 2 H+ + 15-methyl-hexa-decanoyl-ACP <=> fa11coa + ACP  (cytosol)
   Genes: 1590_._144_._peg_._1437

97. 14-methyl-pentadecanoyl-ACP:[acyl-carrier-protein] transferase (rxn05456_c), EC 2.3.1.0
   CoA + 2 H+ + 14-methyl-pentadecanoyl-ACP <=> fa6coa + ACP  (cytosol)
   Genes: 1590_._144_._peg_._1437

98. 3-methylbutanoyl-CoA:[acyl-carrier-protein] transferase (rxn05383_c), EC 2.3.1.0
   Isovaleryl-CoA + ACP <=> CoA + H+ + isovaleryl-ACP  (cytosol)
   Genes: 1590_._144_._peg_._1437

99. 3-methylbutanoyl-ACP:malonyl-[acyl-carrier-protein] C-acyltransferase (decarboxylating) (rxn05384_c), EC 2.3.1.0
   Malonyl-acyl-carrierprotein- + isovaleryl-ACP => CO2 + ACP + 5-methyl-3-oxo-hexanoyl-ACP  (cytosol)
   Genes: (1590_._144_._peg_._1435 or 1590_._144_._peg_._534) and 1590_._144_._peg_._1439

100. 5-methyl-3-oxo-hexanoyl-ACP:NADP+ oxidoreductase (rxn05385_c), EC 1.1.1.0
   NADPH + H+ + 5-methyl-3-oxo-hexanoyl-ACP => NADP + 5-methyl-3-hydroxy-hexanoyl-ACP  (cytosol)

101. 5-methyl-3-hydroxy-hexanoyl-ACP hydro-lyase (rxn05386_c), EC 4.2.1.0
   5-methyl-3-hydroxy-hexanoyl-ACP => H2O + 5-methyl-trans-hex-2-enoyl-ACP  (cytosol)

102. 5-methyl-trans-hex-2-enoyl-ACP:NAD+ oxidoreductase (A-specific) (rxn05439_c), EC 1.3.1.0
   NADH + H+ + 5-methyl-trans-hex-2-enoyl-ACP => NAD + 5-methyl-hexanoyl-ACP  (cytosol)
   Genes: 1590_._144_._peg_._1445

103. 5-methyl-hexanoyl-ACP:malonyl-[acyl-carrier-protein] C-acyltransferase (decarboxylating) (rxn05388_c), EC 2.3.1.0
   Malonyl-acyl-carrierprotein- + 5-methyl-hexanoyl-ACP => CO2 + ACP + 7-methyl-3-oxo-octanoyl-ACP  (cytosol)
   Genes: (1590_._144_._peg_._1435 or 1590_._144_._peg_._534) and 1590_._144_._peg_._1439

104. 7-methyl-3-oxo-octanoyl-ACP:NADP+ oxidoreductase (rxn05389_c), EC 1.1.1.0
   NADPH + H+ + 7-methyl-3-oxo-octanoyl-ACP => NADP + 7-methyl-3-hydroxy-octanoyl-ACP  (cytosol)

105. 7-methyl-3-hydroxy-octanoyl-ACP hydro-lyase (rxn05390_c), EC 4.2.1.0
   7-methyl-3-hydroxy-octanoyl-ACP => H2O + 7-methyl-trans-oct-2-enoyl-ACP  (cytosol)

106. 7-methyl-trans-oct-2-enoyl-ACP:NAD+ oxidoreductase (A-specific) (rxn05440_c), EC 1.3.1.0
   NADH + H+ + 7-methyl-trans-oct-2-enoyl-ACP => NAD + 7-methyl-octanoyl-ACP  (cytosol)
   Genes: 1590_._144_._peg_._1445

107. 7-methyl-octanoyl-ACP:malonyl-[acyl-carrier-protein] C-acyltransferase (decarboxylating) (rxn05392_c), EC 2.3.1.0
   Malonyl-acyl-carrierprotein- + 7-methyl-octanoyl-ACP => CO2 + ACP + 9-methyl-3-oxo-decanoyl-ACP  (cytosol)
   Genes: (1590_._144_._peg_._1435 or 1590_._144_._peg_._534) and 1590_._144_._peg_._1439

108. 9-methyl-3-oxo-decanoyl-ACP:NADP+ oxidoreductase (rxn05393_c), EC 1.1.1.0
   NADPH + H+ + 9-methyl-3-oxo-decanoyl-ACP => NADP + 9-methyl-3-hydroxy-decanoyl-ACP  (cytosol)

109. 9-methyl-3-hydroxy-decanoyl-ACP hydro-lyase (rxn05394_c), EC 4.2.1.0
   9-methyl-3-hydroxy-decanoyl-ACP => H2O + 9-methyl-trans-dec-2-enoyl-ACP  (cytosol)

110. 9-methyl-trans-dec-2-enoyl-ACP:NAD+ oxidoreductase (A-specific) (rxn05441_c), EC 1.3.1.0
   NADH + H+ + 9-methyl-trans-dec-2-enoyl-ACP => NAD + 9-methyl-decanoyl-ACP  (cytosol)
   Genes: 1590_._144_._peg_._1445

111. 9-methyl-decanoyl-ACP:malonyl-[acyl-carrier-protein] C-acyltransferase (decarboxylating) (rxn05396_c), EC 2.3.1.0
   Malonyl-acyl-carrierprotein- + 9-methyl-decanoyl-ACP => CO2 + ACP + 11-methyl-3-oxo-dodecanoyl-ACP  (cytosol)
   Genes: (1590_._144_._peg_._1435 or 1590_._144_._peg_._534) and 1590_._144_._peg_._1439

112. 11-methyl-3-oxo-dodecanoyl-ACP:NADP+ oxidoreductase (rxn05397_c), EC 1.1.1.0
   NADPH + H+ + 11-methyl-3-oxo-dodecanoyl-ACP => NADP + 11-methyl-3-hydroxy-dodecanoyl-ACP  (cytosol)

113. 11-methyl-3-hydroxy-dodecanoyl-ACP hydro-lyase (rxn05398_c), EC 4.2.1.0
   11-methyl-3-hydroxy-dodecanoyl-ACP => H2O + 11-methyl-trans-dodec-2-enoyl-ACP  (cytosol)

114. 11-methyl-trans-dodec-2-enoyl-ACP:NAD+ oxidoreductase (A-specific) (rxn05442_c), EC 1.3.1.0
   NADH + H+ + 11-methyl-trans-dodec-2-enoyl-ACP => NAD + 11-methyl-dodecanoyl-ACP  (cytosol)
   Genes: 1590_._144_._peg_._1445

115. 11-methyl-dodecanoyl-ACP:malonyl-[acyl-carrier-protein] C-acyltransferase (decarboxylating) (rxn05400_c), EC 2.3.1.0
   Malonyl-acyl-carrierprotein- + 11-methyl-dodecanoyl-ACP => CO2 + ACP + 13-methyl-3-oxo-tetra-decanoyl-ACP  (cytosol)
   Genes: (1590_._144_._peg_._1435 or 1590_._144_._peg_._534) and 1590_._144_._peg_._1439

116. 13-methyl-3-oxo-tetra-decanoyl-ACP:NADP+ oxidoreductase (rxn05401_c), EC 1.1.1.0
   NADPH + H+ + 13-methyl-3-oxo-tetra-decanoyl-ACP => NADP + 13-methyl-3-hydroxy-tetra-decanoyl-ACP  (cytosol)

117. 13-methyl-3-hydroxy-tetra-decanoyl-ACP hydro-lyase (rxn05402_c), EC 4.2.1.0
   13-methyl-3-hydroxy-tetra-decanoyl-ACP => H2O + 13-methyl-trans-tetra-dec-2-enoyl-ACP  (cytosol)

118. 13-methyl-trans-tetra-dec-2-enoyl-ACP:NAD+ oxidoreductase (A-specific) (rxn05443_c), EC 1.3.1.0
   NADH + H+ + 13-methyl-trans-tetra-dec-2-enoyl-ACP => NAD + 13-methyl-tetra-decanoyl-ACP  (cytosol)
   Genes: 1590_._144_._peg_._1445

119. 13-methyl-tetra-decanoyl-ACP:malonyl-[acyl-carrier-protein] C-acyltransferase (decarboxylating) (rxn05404_c), EC 2.3.1.0
   Malonyl-acyl-carrierprotein- + 13-methyl-tetra-decanoyl-ACP => CO2 + ACP + 15-methyl-3-oxo-hexa-decanoyl-ACP  (cytosol)
   Genes: (1590_._144_._peg_._1435 or 1590_._144_._peg_._534) and 1590_._144_._peg_._1439

120. 15-methyl-3-oxo-hexa-decanoyl-ACP:NADP+ oxidoreductase (rxn05405_c), EC 1.1.1.0
   NADPH + H+ + 15-methyl-3-oxo-hexa-decanoyl-ACP => NADP + 15-methyl-3-hydroxy-hexa-decanoyl-ACP  (cytosol)

121. 15-methyl-3-hydroxy-hexa-decanoyl-ACP hydro-lyase (rxn05406_c), EC 4.2.1.0
   15-methyl-3-hydroxy-hexa-decanoyl-ACP => H2O + 15-methyl-trans-hexa-dec-2-enoyl-ACP  (cytosol)

122. 15-methyl-trans-hexa-dec-2-enoyl-ACP:NAD+ oxidoreductase (A-specific) (rxn05444_c), EC 1.3.1.0
   NADH + H+ + 15-methyl-trans-hexa-dec-2-enoyl-ACP => NAD + 15-methyl-hexa-decanoyl-ACP  (cytosol)
   Genes: 1590_._144_._peg_._1445

123. 4-methyl-3-oxo-hexanoyl-ACP:NADP+ oxidoreductase (rxn05360_c), EC 1.1.1.0
   NADPH + H+ + 4-methyl-3-oxo-hexanoyl-ACP => NADP + 4-methyl-3-hydroxy-hexanoyl-ACP  (cytosol)

124. 4-methyl-3-hydroxy-hexanoyl-ACP hydro-lyase (rxn05361_c), EC 4.2.1.0
   4-methyl-3-hydroxy-hexanoyl-ACP => H2O + 4-methyl-trans-hex-2-enoyl-ACP  (cytosol)

125. 4-methyl-trans-hex-2-enoyl-ACP:NAD+ oxidoreductase (A-specific) (rxn05433_c), EC 1.3.1.0
   NADH + H+ + 4-methyl-trans-hex-2-enoyl-ACP => NAD + 4-methyl-hexanoyl-ACP  (cytosol)
   Genes: 1590_._144_._peg_._1445

126. 4-methyl-hexanoyl-ACP:malonyl-[acyl-carrier-protein] C-acyltransferase (decarboxylating) (rxn05363_c), EC 2.3.1.0
   Malonyl-acyl-carrierprotein- + 4-methyl-hexanoyl-ACP => CO2 + ACP + 6-methyl-3-oxo-octanoyl-ACP  (cytosol)
   Genes: (1590_._144_._peg_._1435 or 1590_._144_._peg_._534) and 1590_._144_._peg_._1439

127. 6-methyl-3-oxo-octanoyl-ACP:NADP+ oxidoreductase (rxn05364_c), EC 1.1.1.0
   NADPH + H+ + 6-methyl-3-oxo-octanoyl-ACP => NADP + 6-methyl-3-hydroxy-octanoyl-ACP  (cytosol)

128. 6-methyl-3-hydroxy-octanoyl-ACP hydro-lyase (rxn05365_c), EC 4.2.1.0
   6-methyl-3-hydroxy-octanoyl-ACP => H2O + 6-methyl-trans-oct-2-enoyl-ACP  (cytosol)

129. 6-methyl-trans-oct-2-enoyl-ACP:NAD+ oxidoreductase (A-specific) (rxn05434_c), EC 1.3.1.0
   NADH + H+ + 6-methyl-trans-oct-2-enoyl-ACP => NAD + 6-methyl-octanoyl-ACP  (cytosol)
   Genes: 1590_._144_._peg_._1445

130. 6-methyl-octanoyl-ACP:malonyl-[acyl-carrier-protein] C-acyltransferase (decarboxylating) (rxn05367_c), EC 2.3.1.0
   Malonyl-acyl-carrierprotein- + 6-methyl-octanoyl-ACP => CO2 + ACP + 8-methyl-3-oxo-decanoyl-ACP  (cytosol)
   Genes: (1590_._144_._peg_._1435 or 1590_._144_._peg_._534) and 1590_._144_._peg_._1439

131. 8-methyl-3-oxo-decanoyl-ACP:NADP+ oxidoreductase (rxn05368_c), EC 1.1.1.0
   NADPH + H+ + 8-methyl-3-oxo-decanoyl-ACP => NADP + 8-methyl-3-hydroxy-decanoyl-ACP  (cytosol)

132. 8-methyl-3-hydroxy-decanoyl-ACP hydro-lyase (rxn05369_c), EC 4.2.1.0
   8-methyl-3-hydroxy-decanoyl-ACP => H2O + 8-methyl-trans-dec-2-enoyl-ACP  (cytosol)

133. 8-methyl-trans-dec-2-enoyl-ACP:NAD+ oxidoreductase (A-specific) (rxn05435_c), EC 1.3.1.0
   NADH + H+ + 8-methyl-trans-dec-2-enoyl-ACP => NAD + 8-methyl-decanoyl-ACP  (cytosol)
   Genes: 1590_._144_._peg_._1445

134. 8-methyl-decanoyl-ACP:malonyl-[acyl-carrier-protein] C-acyltransferase (decarboxylating) (rxn05371_c), EC 2.3.1.0
   Malonyl-acyl-carrierprotein- + 8-methyl-decanoyl-ACP => CO2 + ACP + 10-methyl-3-oxo-dodecanoyl-ACP  (cytosol)
   Genes: (1590_._144_._peg_._1435 or 1590_._144_._peg_._534) and 1590_._144_._peg_._1439

135. 10-methyl-3-oxo-dodecanoyl-ACP:NADP+ oxidoreductase (rxn05372_c), EC 1.1.1.0
   NADPH + H+ + 10-methyl-3-oxo-dodecanoyl-ACP => NADP + 10-methyl-3-hydroxy-dodecanoyl-ACP  (cytosol)

136. 10-methyl-3-hydroxy-dodecanoyl-ACP hydro-lyase (rxn05373_c), EC 4.2.1.0
   10-methyl-3-hydroxy-dodecanoyl-ACP => H2O + 10-methyl-trans-dodec-2-enoyl-ACP  (cytosol)

137. 10-methyl-trans-dodec-2-enoyl-ACP:NAD+ oxidoreductase (A-specific) (rxn05436_c), EC 1.3.1.0
   NADH + H+ + 10-methyl-trans-dodec-2-enoyl-ACP => NAD + 10-methyl-dodecanoyl-ACP  (cytosol)
   Genes: 1590_._144_._peg_._1445

138. 10-methyl-dodecanoyl-ACP:malonyl-[acyl-carrier-protein] C-acyltransferase (decarboxylating) (rxn05375_c), EC 2.3.1.0
   Malonyl-acyl-carrierprotein- + 10-methyl-dodecanoyl-ACP => CO2 + ACP + 12-methyl-3-oxo-tetra-decanoyl-ACP  (cytosol)
   Genes: (1590_._144_._peg_._1435 or 1590_._144_._peg_._534) and 1590_._144_._peg_._1439

139. 12-methyl-3-oxo-tetra-decanoyl-ACP:NADP+ oxidoreductase (rxn05376_c), EC 1.1.1.0
   NADPH + H+ + 12-methyl-3-oxo-tetra-decanoyl-ACP => NADP + 12-methyl-3-hydroxy-tetra-decanoyl-ACP  (cytosol)

140. 12-methyl-3-hydroxy-tetra-decanoyl-ACP hydro-lyase (rxn05377_c), EC 4.2.1.0
   12-methyl-3-hydroxy-tetra-decanoyl-ACP => H2O + 12-methyl-trans-tetra-dec-2-enoyl-ACP  (cytosol)

141. 12-methyl-trans-tetra-dec-2-enoyl-ACP:NAD+ oxidoreductase (A-specific) (rxn05437_c), EC 1.3.1.0
   NADH + H+ + 12-methyl-trans-tetra-dec-2-enoyl-ACP => NAD + 12-methyl-tetra-decanoyl-ACP  (cytosol)
   Genes: 1590_._144_._peg_._1445

142. 12-methyl-tetra-decanoyl-ACP:malonyl-[acyl-carrier-protein] C-acyltransferase (decarboxylating) (rxn05379_c), EC 2.3.1.0
   Malonyl-acyl-carrierprotein- + 12-methyl-tetra-decanoyl-ACP => CO2 + ACP + 14-methyl-3-oxo-hexa-decanoyl-ACP  (cytosol)
   Genes: (1590_._144_._peg_._1435 or 1590_._144_._peg_._534) and 1590_._144_._peg_._1439